Benzoate degradation in Faecalitalea sp. Marseille-P3755 (metagenomic species pangenome msp_1299)
Subsystem of Gut microbiome atlas model msp_1299, a genome-scale metabolic model of Faecalitalea sp. Marseille-P3755 (metagenomic species pangenome msp_1299). It holds 3 reactions.
The model file names no subsystems; reactions are grouped by the subsystem or pathway that their identifiers have in BiGG, VMH, KEGG or MetaCyc, so a group may be only a fragment of its pathway.

1. 4-hydroxybenzoate,NADPH:oxygen oxidoreductase (1-hydroxylating,, EC 1.14.13.64
   NADPH + O2 + 2 H+ + 4-Hydroxybenzoate => H2O + NADP + CO2 + Quinol  (cytosol)

2. Glutaconyl-1-CoA carboxy-lyase, EC 4.1.1.70
   H+ + Glutaconyl-1-CoA => CO2 + Crotonyl-CoA  (cytosol)

3. 4-Carboxymuconolactone carboxy-lyase, EC 4.1.1.44
   H+ + 4-Carboxymuconolactone <=> CO2 + 3-oxoadipate-enol-lactone  (cytosol)